Pyruvate metabolism in Bifidobacterium longum subsp. longum (strain ATCC 15707 / DSM 20219 / JCM 1217 / NCTC 11818 / E194b)
Subsystem of Path2Models BMID000000140816, a genome-scale metabolic model of Bifidobacterium longum subsp. longum (strain ATCC 15707 / DSM 20219 / JCM 1217 / NCTC 11818 / E194b). It holds 26 reactions and 17 genes.
The model assigns no subsystems; reactions are grouped by the KEGG pathway of their KEGG reaction, so a group may be only a fragment of its pathway. Arrows are two-way because the pipeline did not curate directions.

- CoA + acetyl phosphate(2-) ⇌ acetyl-CoA(4-) + phosphate in the intracellular. acetyl-CoA:phosphate acetyltransferase (EC 2.3.1.8), encoded by pta [BLLJ_0644]. KEGG R00230.
- H2O + acetyl-CoA(4-) + 3-methyl-2-oxobutanoate ⇌ H(+) + CoA + (2S)-2-isopropylmalate(2-) in the intracellular. acetyl-CoA:3-methyl-2-oxobutanoate C-acetyltransferase (thioester-hydrolysing, carboxymethyl-forming) (EC 2.3.3.13, 4.1.3.12), encoded by leuA [BLLJ_0149]. KEGG R01213.
- H(+) + NADH(2-) + acetyl-CoA(4-) ⇌ CoA + acetaldehyde + NAD(+) in the intracellular. acetaldehyde:NAD+ oxidoreductase (CoA-acetylating) (EC 1.2.1.10), encoded by adhE [BLLJ_1684]. KEGG R00228.
- H2O + acetaldehyde + NAD(+) ⇌ 2 H(+) + NADH(2-) + acetate in the intracellular. Acetaldehyde:NAD+ oxidoreductase (EC 1.17.1.4, 1.2.1.18, 1.2.1.19, 1.2.1.21, 1.2.1.22, 1.2.1.24, 1.2.1.28, 1.2.1.3, 1.2.1.31, 1.2.1.32, 1.2.1.36, 1.2.1.39, 1.2.1.41, 1.2.1.46, 1.2.1.47, 1.2.1.48, 1.2.1.5, 1.2.1.69, 1.2.1.8, 1.5.1.12), encoded by BLLJ_RS02495 [BLLJ_0488]. KEGG R00710.
- acetyl phosphate(2-) + ADP ⇌ acetate + ATP in the intracellular. ATP:acetate phosphotransferase (EC 2.7.2.1, 2.7.2.15), encoded by BLLJ_RS03300 [BLLJ_0643]. KEGG R00315.
- H2O + NADP(+) + acetaldehyde ⇌ 2 H(+) + acetate + NADPH in the intracellular. Acetaldehyde:NADP+ oxidoreductase (EC 1.2.1.3, 1.2.1.4, 1.2.1.5), encoded by BLLJ_RS02495 [BLLJ_0488]. KEGG R00711.
- H2O + acetyl phosphate(2-) ⇌ H(+) + acetate + phosphate in the intracellular. Acetyl phosphate phosphohydrolase (EC 3.6.1.7), encoded by BLLJ_RS06715 [BLLJ_1304]. KEGG R00317.
- acetyl phosphate(2-) + phosphate ⇌ diphosphate(3-) + acetate in the intracellular. diphosphate:acetate phosphotransferase (EC 2.7.2.12), encoded by BLLJ_RS03300 [BLLJ_0643]. KEGG R00320.
- H(+) + NADH(2-) + pyruvate ⇌ (S)-lactate + NAD(+) in the intracellular. (S)-Lactate:NAD+ oxidoreductase (EC 1.1.1.27), encoded by BLLJ_RS05690 [BLLJ_1101] or BLLJ_RS06645 [BLLJ_1290]. KEGG R00703.
- 2 H(+) + pyruvate + 2 ferrocytochrome c ⇌ (S)-lactate + 2 ferricytochrome c in the intracellular. (S)-Lactate:ferricytochrome-c 2-oxidoreductase (EC 1.1.2.3), encoded by BLLJ_RS05690 [BLLJ_1101] or BLLJ_RS06645 [BLLJ_1290]. KEGG R00196.
- pyruvate + (S)-malate ⇌ (S)-lactate + oxaloacetate in the intracellular. (S)-Lactate:oxaloacetate oxidoreductase (EC 1.1.99.7), encoded by BLLJ_RS05690 [BLLJ_1101] or BLLJ_RS06645 [BLLJ_1290]. KEGG R01447.
- H(+) + oxaloacetate + phosphate ⇌ CO(2) + H2O + phosphoenolpyruvate in the intracellular. phosphate:oxaloacetate carboxy-lyase (adding phosphate;phosphoenolpyruvate-forming) (EC 4.1.1.31), encoded by BLLJ_RS00215 [BLLJ_0042]. KEGG R00345.
- H(+) + H(+) + pyruvate + Thiamine diphosphate ⇌ CO(2) + 2-Hydroxyethyl-ThPP in the intracellular. pyruvate:thiamin diphosphate acetaldehydetransferase (decarboxylating) (EC 1.2.4.1, 2.2.1.6, 4.1.1.1), encoded by ilvN [BLLJ_0316] or BLLJ_RS01640 [BLLJ_0317] or BLLJ_RS02805 [BLLJ_0550]. KEGG R00014.
- H(+) + [Dihydrolipoyllysine-residue acetyltransferase] S-acetyldihydrolipoyllysine + Thiamine diphosphate ⇌ 2-Hydroxyethyl-ThPP + Enzyme N6-(lipoyl)lysine in the intracellular. R03270 (EC 1.2.4.1), encoded by BLLJ_RS02805 [BLLJ_0550]. KEGG R03270.
- H(+) + NADH(2-) + Enzyme N6-(lipoyl)lysine ⇌ dihydrolipoylprotein + NAD(+) in the intracellular. enzyme N6-(dihydrolipoyl)lysine:NAD+ oxidoreductase (EC 1.8.1.4), encoded by BLLJ_RS02805 [BLLJ_0550]. KEGG R07618.
- dihydrolipoylprotein + acetyl-CoA(4-) ⇌ CoA + [Dihydrolipoyllysine-residue acetyltransferase] S-acetyldihydrolipoyllysine in the intracellular. acetyl-CoA:enzyme N6-(dihydrolipoyl)lysine S-acetyltransferase (EC 2.3.1.12), encoded by BLLJ_RS02805 [BLLJ_0550]. KEGG R02569.
- H(+) + CO(2) + reduced ferredoxin + acetyl-CoA(4-) ⇌ CoA + oxidized ferredoxin + pyruvate in the intracellular. pyruvate:ferredoxin 2-oxidoreductase (CoA-acetylating) (EC 1.2.7.-, 1.2.7.1), encoded by BLLJ_RS02805 [BLLJ_0550] or pflB [BLLJ_0668]. KEGG R01196.
- pyruvate + ATP ⇌ H(+) + ADP + phosphoenolpyruvate in the intracellular. ATP:pyruvate 2-O-phosphotransferase (EC 2.7.1.40), encoded by pyk [BLLJ_0633]. KEGG R00200.
- pyruvate + ribonucleoside triphosphate ⇌ ribonucleoside diphosphate + phosphoenolpyruvate in the intracellular. NTP:pyruvate O2-phosphotransferase (EC 2.7.1.40), encoded by pyk [BLLJ_0633]. KEGG R02320.
- CO(2) + ADP + phosphoenolpyruvate ⇌ ATP + oxaloacetate in the intracellular. ATP:oxaloacetate carboxy-lyase (transphosphorylating;phosphoenolpyruvate-forming) (EC 4.1.1.49), encoded by BLLJ_RS00215 [BLLJ_0042]. KEGG R00341.
- H(+) + oxaloacetate + GTP ⇌ CO(2) + GDP(2-) + phosphoenolpyruvate in the intracellular. GTP:oxaloacetate carboxy-lyase (adding GTP;phosphoenolpyruvate-forming) (EC 4.1.1.32), encoded by BLLJ_RS00215 [BLLJ_0042]. KEGG R00431.
- H(+) + CO(2) + phosphoenolpyruvate + IDP ⇌ ITP(3-) + oxaloacetate in the intracellular. ITP:oxaloacetate carboxy-lyase (adding ITP; phosphoenolpyruvate-forming) (EC 4.1.1.32, 4.1.1.49), encoded by BLLJ_RS00215 [BLLJ_0042]. KEGG R00726.
- H2O + pyruvate + ATP ⇌ 2 H(+) + AMP + phosphoenolpyruvate + phosphate in the intracellular. ATP:pyruvate,water phosphotransferase (EC 2.7.9.2), encoded by pyk [BLLJ_0633]. KEGG R00199.
- CoA + pyruvate ⇌ acetyl-CoA(4-) + formate in the intracellular. Acetyl-CoA:formate C-acetyltransferase (EC 1.97.1.4, 2.3.1.54), encoded by pflB [BLLJ_0668] or BLLJ_RS02805 [BLLJ_0550]. KEGG R00212.
- H(+) + malonyl-CoA(5-) + ADP + phosphate ⇌ acetyl-CoA(4-) + ATP + bicarbonate in the intracellular. Acetyl-CoA:carbon-dioxide ligase (ADP-forming) (EC 6.4.1.2), encoded by BLLJ_RS08945 [BLLJ_1732]. KEGG R00742.
- succinate(2-) + Ubiquinone ⇌ Ubiquinol + fumarate(2-) in the intracellular. Succinate:ubiquinone oxidoreductase (EC 1.3.5.1), encoded by BLLJ_RS03520 [BLLJ_0681] or BLLJ_RS03525 [BLLJ_0682]. KEGG R02164.

Genes: BLLJ_RS02495, BLLJ_RS05690, BLLJ_RS06645, pyk, BLLJ_RS02805, leuA, adhE, pta, BLLJ_RS03300, BLLJ_RS00215, pflB, BLLJ_RS06715, ilvN, BLLJ_RS01640, BLLJ_RS08945, BLLJ_RS03520, BLLJ_RS03525